Cardiolipin Biosynthesis CL(20:0/20:0/20:4(8Z,11Z,14Z,17Z)/20:4(8Z,11Z,14Z,17Z)) (SMP0099935, PW100958)

Organism: Drosophila melanogaster
Category: Metabolic

Description
Cardiolipin (CL) is an important component of the inner mitochondrial membrane where it constitutes about 20% of the total lipid composition. It is essential for the optimal function of numerous enzymes that are involved in mitochondrial energy metabolism (Wikipedia). Cardiolipin biosynthesis occurs mainly in the mitochondria, but there also exists an alternative synthesis route for CDP-diacylglycerol that takes place in the endoplasmic reticulum. This second route may supplement this pathway. All membrane-localized enzymes are coloured dark green in the image. First, dihydroxyacetone phosphate (or glycerone phosphate) from glycolysis is used by the cytosolic enzyme glycerol-3-phosphate dehydrogenase [NAD(+)] to synthesize sn-glycerol 3-phosphate. Second, the mitochondrial outer membrane enzyme glycerol-3-phosphate acyltransferase esterifies an acyl-group to the sn-1 position of sn-glycerol 3-phosphate to form 1-acyl-sn-glycerol 3-phosphate (lysophosphatidic acid or LPA). Third, the enzyme 1-acyl-sn-glycerol-3-phosphate acyltransferase converts LPA into phosphatidic acid (PA or 1,2-diacyl-sn-glycerol 3-phosphate) by esterifying an acyl-group to the sn-2 position of the glycerol backbone. PA is then transferred to the inner mitochondrial membrane to continue cardiolipin synthesis. Fourth, magnesium-dependent phosphatidate cytidylyltransferase catalyzes the conversion of PA into CDP-diacylglycerol. Fifth, CDP-diacylglycerol--glycerol-3-phosphate 3-phosphatidyltransferase synthesizes phosphatidylglycerophosphate (PGP). Sixth, phosphatidylglycerophosphatase and protein-tyrosine phosphatase dephosphorylates PGP to form phosphatidylglycerol (PG). Last, cardiolipin synthase catalyzes the synthesis of cardiolipin by transferring a phosphatidyl group from a second CDP-diacylglycerol to PG. It requires a divalent metal cation cofactor.

Steps
1. NADH + Dihydroxyacetone phosphate + Hydrogen Ion => NAD + Glycerol 3-phosphate; enzyme: Glycerol-3-phosphate dehydrogenase [NAD(+)], cytoplasmic (Gpdh)
2. Eicosanoyl-CoA + Glycerol 3-phosphate => Coenzyme A + LPA(20:0/0:0); enzyme: BcDNA.GH07066 (mino)
3. Eicosanoyl-CoA + LPA(20:0/0:0) => Coenzyme A + PA(20:0/20:0); enzyme: 1-acyl-sn-glycerol-3-phosphate acyltransferase (Agpat1)
4. Transport: PA(20:0/20:0) [Mitochondrial Outer Membrane] => PA(20:0/20:0) [Mitochondrial Inner Membrane]
5. Cytidine triphosphate + PA(20:0/20:0) => CDP-DG(20:0/20:0) + Pyrophosphate; enzyme: Phosphatidate cytidylyltransferase (CdsA-RA); EC 2.7.7.41
6. CDP-DG(20:0/20:0) + Glycerol 3-phosphate => Cytidine monophosphate + PGP(20:0/20:0); enzyme: CDP-diacylglycerol--glycerol-3-phosphate 3-phosphatidyltransferase (PL D); EC 2.7.8.5
7. Water + PGP(20:0/20:0) => PG(20:0/20:0) + Phosphate; enzyme: Phosphatidylglycerophosphatase and protein-tyrosine phosphatase 1 (PTPMT1)
8. PG(20:0/20:0) + CDP-DG(20:4(8Z,11Z,14Z,17Z)/20:4(8Z,11Z,14Z,17Z)) => Cytidine monophosphate + CL(20:0/20:0/20:4(8Z,11Z,14Z,17Z)/20:4(8Z,11Z,14Z,17Z)); enzyme: Probable cardiolipin synthase (CMP-forming) (CLS)

Linked pathways
Glycolysis via Dihydroxyacetone phosphate

Proteins
Phosphatidate cytidylyltransferase (CdsA-RA, B6IDT4); BcDNA.GH07066 (mino, Q9Y137); 1-acyl-sn-glycerol-3-phosphate acyltransferase (Agpat1, Q9VYJ4); Glycerol-3-phosphate dehydrogenase [NAD(+)], cytoplasmic (Gpdh, Q9VML0); CDP-diacylglycerol--glycerol-3-phosphate 3-phosphatidyltransferase (PL D, Q9VE36); Phosphatidylglycerophosphatase and protein-tyrosine phosphatase 1 (PTPMT1, Q9VCI6); Probable cardiolipin synthase (CMP-forming) (CLS, Q9VBN4)

Metabolites
CDP-DG(20:0/20:0); CDP-DG(20:4(8Z,11Z,14Z,17Z)/20:4(8Z,11Z,14Z,17Z)); CL(20:0/20:0/20:4(8Z,11Z,14Z,17Z)/20:4(8Z,11Z,14Z,17Z)); Coenzyme A; Cytidine monophosphate; Cytidine triphosphate; Dihydroxyacetone phosphate; Eicosanoyl-CoA; Glycerol 3-phosphate; Hydrogen Ion; LPA(20:0/0:0); NAD; NADH; PA(20:0/20:0); PG(20:0/20:0); PGP(20:0/20:0); Phosphate; Pyrophosphate; Water